fumarateaerobicNH4 (SBRG/MetPath): Pyruvate Metabolism
Organism: Escherichia coli str. K-12 substr. MG1655
10 reactions and 39 genes.

reaction | equation | compartment | EC | gene rule | PMID
Acetate kinase | Acetate + ATP ⇌ Acetyl phosphate + ADP | cytosol | 2.7.2.1, 2.7.2.15 | tdcD or ackA or purT | -
Phosphotransacetylase | Acetyl-CoA + Phosphate ⇌ Acetyl phosphate + CoA | cytosol | 2.3.1.8 | pta or eutD | -
Acetyl-CoA synthetase | Acetate + ATP + CoA → Acetyl-CoA + AMP + Diphosphate | cytosol | 6.2.1.1 | acs | -
Acetaldehyde dehydrogenase (acetylating) | Acetaldehyde + CoA + NAD+ ⇌ Acetyl-CoA + H+ + NADH | cytosol | 1.2.1.10 | mhpF or adhE | -
Pyruvate synthase | CoA + 2 Flavodoxin semi oxidized + Pyruvate ⇌ Acetyl-CoA + CO2 + 2 Flavodoxin reduced + H+ | cytosol | - | (fldA and ydbK) or (fldB and ydbK) | -
Alcohol dehydrogenase (ethanol) | Ethanol + NAD+ ⇌ Acetaldehyde + H+ + NADH | cytosol | 1.1.1.1, 1.1.1.71 | adhP or adhE or frmA | -
D-lactate dehydrogenase | D-Lactate + NAD+ ⇌ H+ + NADH + Pyruvate | cytosol | 1.1.1.28 | dld or ldhA | -
Pyruvate formate lyase | CoA + Pyruvate → Acetyl-CoA + Formate | cytosol | 2.3.1.54 | (pflA and pflB) or (pflA and tdcE) or (pflD and pflC) or ((pflA and pflB) and grcA) | -
Formate-hydrogen lyase | Formate + H+ → CO2 + H2 | cytosol | - | (fdhF and (hyfA and hyfB and hyfC and hyfD and hyfE and hyfF and hyfG and hyfH and hyfI and hyfJ)) or (fdhF and (hycG and hycF and hycE and hycD and hycC and hycB)) | - Closed in the default model.
Oxaloacetate decarboxylase | H+ + Oxaloacetate → CO2 + Pyruvate | cytosol | 1.1.1.38, 1.1.1.40, 4.1.1.3 | eda | -

Genes: mhpF, adhE, tdcD, ackA, purT, acs, adhP, frmA, fdhF, hyfA, hyfB, hyfC, hyfD, hyfE, hyfF, hyfG, hyfH, hyfI, hyfJ, hycG, hycF, hycE, hycD, hycC, hycB, dld, ldhA, eda, pflA, pflB, tdcE, pflD, pflC, grcA, fldA, ydbK, fldB, pta, eutD